# DNA replication - Xanthomonas sp. CFBP 8445
KEGG pathway xab03030
Organism: Xanthomonas sp. CFBP 8445 (Prokaryotes > Bacteria > other Gammaproteobacteria > Xanthomonas)
Derived from the reference map by orthology, which does not show that the pathway is active here.
Only part of this genome's gene assignments is listed here.
Class: Genetic Information Processing > Replication and repair

Genes
ligA (NUG21_09155): DNA ligase (NAD+) [K01972; EC 6.5.1.2]
dnaG (NUG21_02600): DNA primase [K02316; EC 2.7.7.101]
polA (NUG21_20280): DNA polymerase I [K02335; EC 2.7.7.7]
dnaE (NUG21_07170): DNA polymerase III subunit alpha [K02337; EC 2.7.7.7]
dnaN (NUG21_00010): DNA polymerase III subunit beta [K02338; EC 2.7.7.7]
dnaQ (NUG21_15600): DNA polymerase III subunit epsilon [K02342; EC 2.7.7.7]
dnaX (NUG21_15525): DNA polymerase III subunit gamma/tau [K02343; EC 2.7.7.7]
rnhA (NUG21_15605): ribonuclease HI [K03469; EC 3.1.26.4]
